Urea cycle in Bifidobacterium angulatum DSM 20098
Subsystem of AGORA2 Bifidobacterium angulatum DSM 20098, a genome-scale metabolic model of Bifidobacterium angulatum DSM 20098, version 2.01. It holds 5 reactions and 7 genes.

1. N-acetylglutamate synthase, EC 2.3.1.1
   Acetyl-CoA + L-glutamate => N-acetyl-L-glutamate(2-) + CoA + H+  (cytosol)
   Genes: 518635.7.1010_2.peg or 518635.7.1130_19_1.peg or 518635.7.1130_19_1.peg or 518635.7.1618_2.peg

2. Acetylornithine deacetylase, reversible, EC 3.5.1.14, 3.5.1.16
   N(2)-acetyl-L-ornithine + H2O <=> Acetate + Ornithine  (cytosol)
   Genes: 518635.7.1128_8.peg or 518635.7.794_8.peg

3. ornithine carbamoyltransferase, EC 2.1.3.3
   Carbamoyl phosphate + Ornithine <=> L-citrulline + H+ + phosphate  (cytosol)
   Genes: 518635.7.1127_21.peg

4. N-acetyl-g-glutamyl-phosphate reductase, EC 1.2.1.38
   2-acetamido-5-oxopentanoate + NADP+ + phosphate <=> N-acetyl-L-gamma-glutamyl phosphate(3-) + H+ + NADPH  (cytosol)
   Genes: 518635.7.1129_5.peg

5. L-Glutamate 5-Semialdehyde Dehydratase (Spontaneous)
   L-Glutamate 5-semialdehyde => 1-Pyrroline-5-carboxylate + H2O + H+  (cytosol)

Genes: 518635.7.1010_2.peg, 518635.7.1130_19_1.peg, 518635.7.1618_2.peg, 518635.7.1128_8.peg, 518635.7.794_8.peg, 518635.7.1129_5.peg, 518635.7.1127_21.peg